AGORA2 Pseudomonas aeruginosa LESB58, a genome-scale metabolic model of Pseudomonas aeruginosa LESB58: subsystems with one or two reactions
Reactions are grouped by the subsystem they have in other AGORA2 strains.

Biosynthesis of 12-, 14- and 16-membered macrolides
- 10-Deoxymethymycin + H+ + NADPH + O2 => H2O + Methymycin + NADP+ in the cytoplasm. 10-deoxymethymycin,reduced ferredoxin:oxygen oxidoreductase (methymycin-forming), encoded by WP_003121662.1.
- 10-Deoxymethymycin + H+ + NADPH + O2 => H2O + NADP+ + Neomethymycin in the cytoplasm. 10-deoxymethymycin,reduced ferredoxin:oxygen oxidoreductase (neomethymycin-forming), encoded by WP_003121662.1.

Chlorocyclohexane and chlorobenzene degradation
- 2-Chloro-cis,cis-muconate + H+ <=> Hydrochloric Acid + trans-4-Carboxymethylenebut-2-en-4-olide in the cytoplasm. 2-chloro-2,5-dihydro-5-oxofuran-2-acetate lyase (decyclizing), encoded by WP_003117193.1.
- 2-Chloro-2,5-dihydro-5-oxofuran-2-acetate <=> 3-Chloro-cis,cis-muconate + H+ in the cytoplasm. (2R)-2-chloro-2,5-dihydro-5-oxofuran-2-acetate lyase (ring-opening), encoded by WP_003117193.1.

Ascorbate and aldarate metabolism
- 2-Dehydro-3-deoxy-L-pentonate => 2,5-Dioxopentanoate + H2O in the cytoplasm. 2-Dehydro-3-deoxy-L-arabinonate hydro-lyase (EC 4.2.1.43), encoded by PLES_RS30070.
- D-Galactarate => 5-Dehydro-4-deoxy-D-glucarate + H2O in the cytoplasm. galactarate dehydratase (EC 4.2.1.42), encoded by WP_012614650.1 or PLES_RS28560.

Zeatin biosynthesis
- ATP + Dimethylallyl diphosphate + H+ <=> Isopentenyladenosine-5-triphosphate + Diphosphate in the cytoplasm. 2-Isopentenyl-diphosphate:ATP delta2-isopentenyltransferase, encoded by PLES_RS26450 or WP_003121077.1.
- ADP + Dimethylallyl diphosphate + H+ <=> Isopnetenyladenosine-5-diphosphate + Diphosphate in the cytoplasm. 2-Isopentenyl-diphosphate:ADP delta2-isopentenyltransferase, encoded by PLES_RS26450 or WP_003121077.1.

Fluorobenzoate degradation
- 3-Fluorocatechol + O2 <=> 2-Fluoro-cis,cis-muconate + 2 H+ in the cytoplasm. 3-fluorocatechol:oxygen 1,2-oxidoreductase, encoded by PLES_RS14515 or WP_003089863.1.
- 4-Fluorocatechol + O2 <=> 3-Fluoro-cis,cis-muconate + 2 H+ in the cytoplasm. 4-fluorocatechol:oxygen 1,2-oxidoreductase, encoded by WP_003089863.1 or PLES_RS14515.

Toluene degradation
- (Hydroxymethylphenyl)succinyl-CoA + NAD+ <=> Benzoylsuccinyl-CoA + H+ + NADH in the cytoplasm. (3S)-3-Hydroxyacyl-CoA:NAD+ oxidoreductase, encoded by WP_012613739.1 or WP_003120403.1 or PLES_RS29720 or WP_012614293.1 or PLES_RS18580 or WP_003123194.1 or PLES_RS10620 or PLES_RS14270 or PLES_RS28700.
- 4-Methylmuconolactone <=> 3-Methylmuconolactone in the cytoplasm. 4-Carboxymethyl-4-methylbut-2-en-1,4-olide methylmutase, encoded by WP_003106314.1.

Carbon fixation pathways in prokaryotes
- 3-hydroxypropanoyl-CoA(4-) <=> H2O + acryloyl-CoA(4-) in the cytoplasm. 3-Hydroxypropionyl-CoA hydro-lyase, encoded by PLES_RS28700 or PLES_RS10620 or WP_003144826.1 or WP_003091874.1 or WP_012614620.1 or WP_003087972.1 or WP_003114421.1 or PLES_RS27625 or WP_003104155.1 or PLES_RS11505 or WP_025208378.1 or WP_003114169.1 or WP_003119850.1 or PLES_RS08475 or PLES_RS11965 or WP_003087759.1 or WP_003086299.1 or WP_003085498.1 or PLES_RS24230 or WP_003101155.1 or PLES_RS09715 or WP_003091478.1.
- 3-hydroxypropanoyl-CoA(4-) + ADP + phosphate <=> 3-hydroxypropionate + ATP + CoA in the cytoplasm. 3-Hydroxypropionyl-CoA Synthatase, encoded by PLES_RS23645.

Plant polysaccharide degradation
- Apigenin 7-O-beta-D-glucoside + UDP-apiose <=> Apigenin 7-O-[beta-D-apiosyl-(1->2)-beta-D-glucoside] + H+ + UDP in the cytoplasm. UDP-apiose:apigenin 7-O-beta-D-glucoside 2-O-beta-D-apiofuranosyltransferase, encoded by PLES_RS05975.

Phosphonate and phosphinate metabolism
- (2-Aminoethyl)phosphonate + Pyruvate => L-alanine + Phosphonoacetaldehyde in the cytoplasm. 2 aminoethylphosphonate pyruvate transaminase (EC 2.6.1.37), encoded by PLES_RS20000.

C5-branched dibasic acid metabolism
- (3S)-Citryl-CoA <=> Acetyl-CoA + H+ + Oxaloacetate in the cytoplasm. (3S)-citryl-CoA oxaloacetate-lyase (acetyl-CoA-forming), encoded by WP_012613907.1 or WP_003110198.1 or PLES_RS10875.

Caffeine metabolism
- Caffeoyl-CoA + Quinate <=> Chlorogenate + CoA + H+ in the cytoplasm. Caffeoyl-CoA:quinate O-(hydroxycinnamoyl)transferase, encoded by PLES_RS22645.

Polyketide sugar unit biosynthesis
- CDP-4-dehydro-3-6-dideoxy-D-glucose + H2O + NAD+ <=> CDP-4-dehydro-6-deoxy-D-glucose + H+ + NADH in the cytoplasm. CDP-4-dehydro-3,6-dideoxy-D-glucose:NAD+ 3-oxydoreductase, encoded by WP_003083347.1.
- CDP-4-dehydro-3-6-dideoxy-D-glucose + H2O + NADP+ <=> CDP-4-dehydro-6-deoxy-D-glucose + H+ + NADPH in the cytoplasm. CDP-4-dehydro-3,6-dideoxy-D-glucose:NADP+ 3-oxydoreductase, encoded by WP_003083347.1.

Nicotine degradation
- 2,6-Dihydroxypseudooxynicotine + H2O <=> 2,6-Dihydroxypyridine + 4-Methylaminobutyrate + H+ in the cytoplasm. 2,6-dihydroxypseudooxynicotine hydrolase, encoded by PLES_RS11190.
- Methylitaconate <=> 2,3-Dimethylmaleate in the cytoplasm. Methylitaconate delta2-delta3-isomerase, encoded by WP_012613434.1.

Chondroitin sulfate degradation
- 4-Deoxy-beta-D-gluc-4-enuronosyl-(1,3)-N-acetyl-D-galactosamine 6-sulfate + H2O <=> 4-Deoxy-beta-D-gluc-4-enuronosyl-(1,3)-N-acetyl-D-galactosamine + H+ + sulfate in the cytoplasm. 4-Deoxy-beta-D-gluc-4-enuronosyl-(1,3)-N-acetyl-D-galactosamine-6-sulfate 6-sulfohydrolase, encoded by WP_003088322.1.

Diterpenoid biosynthesis
- 2-Oxoglutarate + Gibberellin A9 + O2 <=> CO2 + Gibberellin A4 + Succinate in the cytoplasm. (Gibberellin-9),2-oxoglutarate:oxygen oxidoreductase (3beta-hydroxylating), encoded by WP_003114311.1.
- 2-Oxoglutarate + Gibberellin 20 + O2 => CO2 + Gibberellin 1 + Succinate in the cytoplasm. (Gibberellin-20),2-oxoglutarate:oxygen oxidoreductase (3beta-hydroxylating), encoded by WP_003114311.1.

Vitamin C metabolism
- D-glucurono-6,3-lactone + 2 H2O + NAD+ => D-glucarate(2-) + 3 H+ + NADH in the cytoplasm. D-Glucuronolactone:NAD+ Oxidoreductase (EC 1.2.1.3), encoded by PLES_RS16100.

tRNA Charging
- L-Glutamyl-tRNA(Glu) + H+ + NADPH => L-Glutamate 1-semialdehyde + NADP+ + tRNA (Glu) in the cytoplasm. glutamyl-tRNA reductase (EC 1.2.1.70), encoded by WP_003095001.1 or PLES_RS25980.
- ATP + L-glutamate + tRNA (Glu) => AMP + L-Glutamyl-tRNA(Glu) + Diphosphate in the cytoplasm. Glutamyl-tRNA synthetase (EC 6.1.1.17), encoded by PLES_RS09980.

Geraniol degradation
- H2O + NAD+ + trans-Citral <=> Geranic acid + 2 H+ + NADH in the cytoplasm. geranial:NAD+ oxidoreductase, encoded by PLES_RS10085 or PLES_RS09110 or WP_003111187.1.
- 3-Hydroxy-5-methylhex-4-enoyl-CoA + NAD+ <=> 5-Methyl-3-oxo-4-hexenoyl-CoA + H+ + NADH in the cytoplasm. 3-hydroxy-5-methylhex-4-enoyl-CoA:NAD+ oxidoreductase, encoded by WP_012614293.1 or WP_003123194.1 or PLES_RS18580 or PLES_RS10620 or PLES_RS14270 or PLES_RS28700 or WP_012613739.1 or WP_003120403.1 or PLES_RS29720.

Xylene degradation
- 2-Hydroxy-6-oxo-7-methylocta-2,4-dienoate + H2O <=> H+ + Isobutyrate, 2-Methylpropanoate + 2-Oxopent-4-enoate in the cytoplasm. 2-Hydroxy-6-oxo-7-methylocta-2,4-dienoate acylhydrolase, encoded by PLES_RS11190.
- Acetate + H+ + 2-Oxopent-4-enoate <=> 2-Hydroxy-6-oxo-hept-2,4-dienoate + H2O in the cytoplasm. 2-hydroxymuconic semi-aldehyde (m-xylene), encoded by PLES_RS11190.

Arachidonic acid metabolism
- 5(S)-HPETE(1-) + 2 Reduced glutathione => 5(S)-HETE + Oxidized glutathione + H2O in the cytoplasm. Glutathione Peroxidase (EC 1.11.1.9), encoded by PLES_RS20750 or WP_003109429.1 or WP_012614349.1 or WP_003090910.1.

Biosynthesis of siderophore group nonribosomal peptides
- H2O + Isochorismate => 2,3-Dihydro-2,3-dihydroxybenzoate + Pyruvate in the cytoplasm. isochorismatase (EC 3.3.2.1), encoded by PLES_RS05860 or WP_012613548.1_A or PLES_RS18885 or WP_012613548.1_B or WP_012613893.1 or PLES_RS10355.

Taurine and hypotaurine metabolism
- L-cysteate(1-) + H+ => CO2 + Taurine in the cytoplasm. 3-Sulfoalanine Carboxy-Lyase (EC 4.1.1.15, 4.1.1.29), encoded by WP_003095365.1.
- L-arginine + Taurine <=> Ornithine + Taurocyamine in the cytoplasm. L-arginine:taurine amidinotransferase, encoded by PLES_RS11785 or WP_012613934.1.

Histone phosphorylation
- Protein serine <=> [Protein]-D-serine in the cytoplasm. [Protein]-L-serine epimerase, encoded by PLES_RS25960 or WP_003099300.1.
- ATP + Protein histidine => ADP + H+ + Protein N-pros-phosphohistidine in the cytoplasm. ATP:protein-L-histidine N(pi)-phosphotransferase, encoded by PLES_RS23085 or WP_003085814.1.

Limonene and pinene degradation
- cis-2-Methyl-5-isopropylhexa-2,5-dienal + H2O + NAD+ <=> cis-2-Methyl-5-isopropylhexa-2,5-dienoic acid + 2 H+ + NADH in the cytoplasm. cis-2-Methyl-5-isopropylhexa-2,5-dienal dehydrogenase, encoded by PLES_RS09110 or PLES_RS10085 or WP_003111187.1.
- H2O + NAD+ + trans-2-Methyl-5-isopropylhexa-2,5-dienal <=> 2 H+ + NADH + trans-2-Methyl-5-isopropylhexa-2,5-dienoic acid in the cytoplasm. trans-2-Methyl-5-isopropylhexa-2,5-dienal dehydrogenase, encoded by WP_003111187.1 or PLES_RS09110 or PLES_RS10085.

Primary amine metabolism
- H2O + N-Methyl-2-oxoglutaramate <=> 2-Oxoglutarate + methylammonium in the cytoplasm. N-Methyl-2-oxoglutaramate methylamidohydrolase, encoded by WP_003095584.1 or WP_012614488.1 or WP_003123277.1 or WP_012613558.1.
- p-Hydroxyphenylethanolamine <=> (4-hydroxyphenyl)acetaldehyde + Ammonium in the cytoplasm. Octopamine hydro-lyase (deaminating), encoded by WP_003113703.1.

Naphthalene degradation
- 2-Methylnaphthalene + Fumarate => Naphthyl-2-methyl-succinic acid in the cytoplasm. Spore photoproduct lyase (EC 4.1.99.-), encoded by WP_003093313.1.

D-Arginine and D-ornithine metabolism
- Ornithine <=> D-ornithinium(1+) in the cytoplasm. Ornithine racemase, encoded by PLES_RS10620 or PLES_RS28700 or PLES_RS18580.

Oxalate metabolism
- ATP + CoA + H+ + oxalate(2-) <=> AMP + oxalyl-CoA + Diphosphate in the cytoplasm. Oxalate:CoA ligase (AMP-forming) (EC 6.2.1.8), encoded by PLES_RS20810.

Cyanoamino acid metabolism
- (Z)-Phenylacetaldehyde oxime <=> Benzyl cyanide + H2O in the cytoplasm. (Z)-phenylacetaldehyde-oxime hydro-lyase, encoded by WP_024082668.1 or WP_003100010.1 or WP_012614680.1 or PLES_RS27365 or PLES_RS29275.

Aminophosphonate metabolism
- H2O + Phosphonoacetaldehyde => Acetaldehyde + phosphate in the cytoplasm. phosphonoacetaldehyde hydrolase (EC 3.11.1.1), encoded by PLES_RS19995 or WP_012614330.1.

CoA catabolism
- H2O + pantetheine => cysteaminium + (R)-Pantothenate in the cytoplasm. (R)-Pantetheine Amidohydrolase (EC 3.5.1.92), encoded by WP_003112605.1 or PLES_RS22755.

Oxidative phosphorylation
- H2O + Diphosphate => H+ + 2 phosphate in the cytoplasm. Inorganic Diphosphatase (EC 3.6.1.1), encoded by WP_003093248.1 or PLES_RS04945.

Bile acid synthesis
- choloyl-CoA(4-) + H2O => Cholate + CoA + H+ in the cytoplasm. Palmitoyl Coenzyme A Hydrolase, encoded by PLES_RS23645.
- NAD+ + 5beta-cholestane-3alpha,7alpha,26-triol <=> H+ + NADH + 3alpha,7alpha-dihydroxy-5beta-cholestan-26-al in the cytoplasm. Alcohol Dehydrogenase Bile Acid Biosynthesis, encoded by PLES_RS17240 or WP_012614393.1 or PLES_RS28690 or PLES_RS21520 or WP_003113628.1 or PLES_RS16620 or WP_012614233.1 or PLES_RS16015 or PLES_RS29925 or PLES_RS15700 or WP_003119102.1 or WP_012614171.1.

Lipoate metabolism
- ATP + Lipoate <=> lipoyl-AMP(1-) + Diphosphate in the cytoplasm. RE1944 (EC 2.3.1.65), encoded by PLES_RS24020.

Carbon fixation in photosynthetic organisms
- H2O + Sedoheptulose 1,7-bisphosphate => phosphate + Sedoheptulose 7-phosphate in the cytoplasm. Sedoheptulose 1,7-bisphosphate 1-phosphohydrolase, encoded by PLES_RS00050.

Transport
- H+ [periplasm] + Trimethylamine N-oxide [periplasm] <=> H+ [cytoplasm] + Trimethylamine N-oxide [cytoplasm]. Trimethylamine N-oxide transport via proton symport, reversible, periplasmatic, no gene assigned.